Cardiolipin Biosynthesis CL(i-15:0/i-19:0/i-19:0/i-21:0) (SMP0475268)

Organism: Homo sapiens
Category: Metabolite Pathway / Metabolic

Summary:
Cardiolipin (CL) is an important component of the inner mitochondrial membrane where it constitutes about 20% of the total lipid composition. It is essential for the optimal function of numerous enzymes that are involved in mitochondrial energy metabolism (Wikipedia). Cardiolipin biosynthesis occurs mainly in the mitochondria, but there also exists an alternative synthesis route for CDP-diacylglycerol that takes place in the endoplasmic reticulum. This second route may supplement this pathway. All membrane-localized enzymes are coloured dark green in the image. First, dihydroxyacetone phosphate (or glycerone phosphate) from glycolysis is used by the cytosolic enzyme glycerol-3-phosphate dehydrogenase [NAD(+)] to synthesize sn-glycerol 3-phosphate. Second, the mitochondrial outer membrane enzyme glycerol-3-phosphate acyltransferase esterifies an acyl-group to the sn-1 position of sn-glycerol 3-phosphate to form 1-acyl-sn-glycerol 3-phosphate (lysophosphatidic acid or LPA). Third, the enzyme 1-acyl-sn-glycerol-3-phosphate acyltransferase converts LPA into phosphatidic acid (PA or 1,2-diacyl-sn-glycerol 3-phosphate) by esterifying an acyl-group to the sn-2 position of the glycerol backbone. PA is then transferred to the inner mitochondrial membrane to continue cardiolipin synthesis. Fourth, magnesium-dependent phosphatidate cytidylyltransferase catalyzes the conversion of PA into CDP-diacylglycerol. Fifth, CDP-diacylglycerol--glycerol-3-phosphate 3-phosphatidyltransferase synthesizes phosphatidylglycerophosphate (PGP). Sixth, phosphatidylglycerophosphatase and protein-tyrosine phosphatase dephosphorylates PGP to form phosphatidylglycerol (PG). Last, cardiolipin synthase catalyzes the synthesis of cardiolipin by transferring a phosphatidyl group from a second CDP-diacylglycerol to PG. It requires a divalent metal cation cofactor.

References:
PMID 16678169, PMID 21173190, PMID 22409430, PMID 16460752, PMID 24549054, PMID 7772607, PMID 14702039, PMID 17974005